One subsystem of Generated from BioCyc Pathway/Genome Database (SystemsBioinformatics/pub-data), a genome-scale metabolic model of an organism or community that the file does not name: 5 reactions and 8 genes.
The model file names no subsystems; reactions are grouped by the subsystem or pathway that their identifiers have in BiGG, VMH, KEGG or MetaCyc, so a group may be only a fragment of its pathway.

1. ATP:nucleoside-diphosphate phosphatransferase, EC 2.7.4.6
   ATP + dIDP <=> ADP + dITP  (CCO-CYTOSOL)
   Genes: BP2202

2. ATP:nucleoside-diphosphate phosphatransferase, EC 2.7.4.6
   ATP + IDP <=> ITP + ADP  (CCO-CYTOSOL)
   Genes: BP2202

3. 1-(5'-Phosphoribosyl)-5-amino-4-imidazolecarboxamide:pyrophosphate, EC 2.4.2.7
   5-amino-4-imidazolecarboxyamide + 5-phospho-alpha-D-ribose 1-diphosphate => 5-amino-1-(5-phospho-D-ribosyl)imidazole-4-carboxamide + diphosphate  (CCO-CYTOSOL)
   Genes: BP0264

4. GTP phosphohydrolase (vesicle-releasing), EC 3.6.1.15, 3.6.5.1, 3.6.5.2, 3.6.5.3, 3.6.5.4, 3.6.5.5, 3.6.5.6
   GTP + H2O => H+ + GDP + phosphate  (CCO-CYTOSOL)
   Genes: (BP0747) or (BP2192) or (BP2195) or (BP0007) or (BP3611)

5. ATP pyrophosphate-lyase (cyclizing), EC 4.6.1.1
   ATP <=> cyclic-AMP + diphosphate  (CCO-CYTOSOL)
   Genes: BP0760

Subsystem: Purine metabolism